1307444.5 (emmamglass/PATHGENN): Galactose metabolism
Organism: Fusobacterium hwasookii ChDC F300
7 reactions and 4 genes.
The model file names no subsystems; reactions are grouped by the subsystem or pathway that their identifiers have in BiGG, VMH, KEGG or MetaCyc, so a group may be only a fragment of its pathway.
Identifiers like fhw:RN87_02320 are KEGG genes, often of other species, which seem to stand in for this genome's matching genes.

1. ATP:D-galactose 1-phosphotransferase (rxn34770_c), EC 2.7.1.6
   Galactose + ATP <=> D-Galactose 1-phosphate + ADP + H+  (cytosol)
   Genes: fhw:RN87_02320

2. UDPglucose:alpha-D-galactose-1-phosphate uridylyltransferase (rxn00701_c), EC 2.7.7.12
   UDP-glucose + D-Galactose 1-phosphate <=> UDP-galactose + Glucose-1-phosphate  (cytosol)
   Genes: fhw:RN87_02315

3. 4-epimerase (rxn38829_c), EC 5.1.3.2
   UDP-glucose <=> UDP-galactose  (cytosol)
   Genes: fhw:RN87_02310

4. CTP:D-Tagatose 6-phosphate 1-phosphotransferase (rxn32803_c), EC 2.7.1.11
   D-Tagatose 6-phosphate + CTP <=> D-Tagatose 1,6-biphosphate + H+ + CDP  (cytosol)
   Genes: fhw:RN87_05115

5. ITP:D-Tagatose 6-phosphate 1-phosphotransferase (rxn32571_c), EC 2.7.1.11
   ITP + D-Tagatose 6-phosphate <=> IDP + H+ + D-Tagatose 1,6-biphosphate  (cytosol)
   Genes: fhw:RN87_05115

6. UTP:D-Tagatose 6-phosphate 1-phosphotransferase (rxn32492_c), EC 2.7.1.11
   UTP + D-Tagatose 6-phosphate <=> UDP + H+ + D-Tagatose 1,6-biphosphate  (cytosol)
   Genes: fhw:RN87_05115

7. ATP:D-tagatose-6-phosphate 1-phosphotransferase (rxn33087_c), EC 2.7.1.11, 2.7.1.144, 2.7.1.56
   ATP + D-Tagatose 6-phosphate <=> ADP + H+ + D-Tagatose 1,6-biphosphate  (cytosol)
   Genes: fhw:RN87_05115